# Monobactam biosynthesis - Chitinophaga sp. 180180018-2
KEGG pathway chii00261
Organism: Chitinophaga sp. 180180018-2 (Prokaryotes > Bacteria > Bacteroidota > Chitinophaga)
The steps and any description are KEGG's general ones. This genome's genes are matched to them by orthology.
Only part of this genome's gene assignments is listed here.
Class: Metabolism > Biosynthesis of other secondary metabolites

[Reactions]
- Sulfate => Adenylyl sulfate. ATP + Sulfate <=> Diphosphate + Adenylyl sulfate (R00529, EC 2.7.7.4). Catalysed by sulfate adenylyltransferase subunit 2: cysD (UNH65_03290).
